Oxford Tomato Core Model (ljs1002/Shameer-et-al-Predicting-metabolism-during-growth-by-osmotic-cell-expansion): oxidative ethanol degradation III
Organism: an organism or community that the file does not name
5 reactions.

1. RXN66-3:NIL (RXN66_3_m), EC 1.2.1.3
   NAD + H2O + Acetaldehyde → 2 H+ + NADH + Acetate  (mitochondrion)

2. ACETATE--COA-LIGASE-RXN:acetate--CoA ligase (ACETATE_COA_LIGASE_RXN_p), EC 6.2.1.1
   CO-A + 0.9 ATP + Acetate + 0.1 aATP → 0.45 bPPI + 0.55 H+ + AMP + ACETYL-COA + 0.55 PPi  (plastid)

3. ACETATE--COA-LIGASE-RXN:acetate--CoA ligase (ACETATE_COA_LIGASE_RXN_x), EC 6.2.1.1
   CO-A + Acetate + 0.65 ATP + 0.35 aATP → ACETYL-COA + AMP + 0.35 aPPI + 0.65 PPi  (peroxisome)

4. RXN66-1:NIL (RXN66_1_c), EC 1.11.1.6
   HYDROGEN-PEROXIDE + Ethanol → 2 H2O + Acetaldehyde  (cytoplasm)

5. RXN66-3:NIL (RXN66_3_c), EC 1.2.1.3
   NAD + H2O + Acetaldehyde → 2 H+ + Acetate + NADH  (cytoplasm)